One subsystem of AGORA2 Blautia torques ERR1203943, a genome-scale metabolic model of Blautia torques ERR1203943, version 2.01: 10 reactions and 11 genes.

1. Oxaloacetate synthase, reversible, EC 2.3.3.1, 2.3.3.3, 4.1.3.7
   Citrate + CoA + H+ <=> Acetyl-CoA + H2O + Oxaloacetate  (cytosol)
   Genes: ERR1203943.contigs.RAST.CDS.2187 or ERR1203943.contigs.RAST.CDS.467

2. Malate Dehydrogenase, EC 1.1.1.299, 1.1.1.37
   L-malate + NAD+ <=> H+ + NADH + Oxaloacetate  (cytosol)

3. phosphoenolpyruvate carboxykinase, EC 4.1.1.49
   ATP + Oxaloacetate <=> ADP + CO2 + Phosphoenolpyruvate  (cytosol)
   Genes: ERR1203943.contigs.RAST.CDS.1122

4. succinate dehyrdogenase, EC 1.3.99.1
   FADH2 + Ubiquinone-8 <=> FAD + Ubiquinol-8  (cytosol)
   Genes: (ERR1203943.contigs.RAST.CDS.659 or ERR1203943.contigs.RAST.CDS.102) and (ERR1203943.contigs.RAST.CDS.658 or ERR1203943.contigs.RAST.CDS.103)

5. fumarate reductase, EC 1.3.99.1
   Fumarate + Menaquinol 8 => Menaquinone 8 + Succinate  (cytosol)
   Genes: (ERR1203943.contigs.RAST.CDS.102 or ERR1203943.contigs.RAST.CDS.659) or unknown genes and (ERR1203943.contigs.RAST.CDS.84 or ERR1203943.contigs.RAST.CDS.85) and unknown gene) or ((ERR1203943.contigs.RAST.CDS.103 or ERR1203943.contigs.RAST.CDS.658) and (ERR1203943.contigs.RAST.CDS.102 or ERR1203943.contigs.RAST.CDS.659))

6. succinate dehydrogenase, EC 1.3.5.2
   FAD + Succinate <=> FADH2 + Fumarate  (cytosol)
   Genes: ((ERR1203943.contigs.RAST.CDS.103 or ERR1203943.contigs.RAST.CDS.658) and unknown gene and (ERR1203943.contigs.RAST.CDS.659 or ERR1203943.contigs.RAST.CDS.102)) or (ERR1203943.contigs.RAST.CDS.84 or ERR1203943.contigs.RAST.CDS.85)

7. fumarate reductase, EC 1.3.99.1
   2-Demethylmenaquinol 8 + Fumarate => 2-Demethylmenaquinone 8 + Succinate  (cytosol)
   Genes: (ERR1203943.contigs.RAST.CDS.659 or ERR1203943.contigs.RAST.CDS.102) or unknown genes and (ERR1203943.contigs.RAST.CDS.85 or ERR1203943.contigs.RAST.CDS.84) and unknown genes or ((ERR1203943.contigs.RAST.CDS.659 or ERR1203943.contigs.RAST.CDS.102) and (ERR1203943.contigs.RAST.CDS.658 or ERR1203943.contigs.RAST.CDS.103))

8. succinate dehydrogenase (irreversible), EC 1.3.5.2
   Ubiquinone-8 + Succinate => Fumarate + Ubiquinol-8  (cytosol)
   Genes: (ERR1203943.contigs.RAST.CDS.659 or ERR1203943.contigs.RAST.CDS.102) or ((ERR1203943.contigs.RAST.CDS.84 or ERR1203943.contigs.RAST.CDS.85) and unknown genes or ((ERR1203943.contigs.RAST.CDS.102 or ERR1203943.contigs.RAST.CDS.659) and (ERR1203943.contigs.RAST.CDS.103 or ERR1203943.contigs.RAST.CDS.658))

9. fumarate reductase, EC 1.3.99.1
   Fumarate + Ubiquinol-8 => Ubiquinone-8 + Succinate  (cytosol)

10. Fumarase, EC 4.2.1.2
   Fumarate + H2O <=> L-malate  (cytosol)
   Genes: ERR1203943.contigs.RAST.CDS.1775 or ERR1203943.contigs.RAST.CDS.1776

Genes: ERR1203943.contigs.RAST.CDS.102, ERR1203943.contigs.RAST.CDS.659, ERR1203943.contigs.RAST.CDS.84, ERR1203943.contigs.RAST.CDS.85, ERR1203943.contigs.RAST.CDS.103, ERR1203943.contigs.RAST.CDS.658, ERR1203943.contigs.RAST.CDS.1775, ERR1203943.contigs.RAST.CDS.1776, ERR1203943.contigs.RAST.CDS.2187, ERR1203943.contigs.RAST.CDS.467, ERR1203943.contigs.RAST.CDS.1122

Subsystem: Citric acid cycle